One subsystem of Gut microbiome atlas model msp_0329, a genome-scale metabolic model of Clostridium butyricum (metagenomic species pangenome msp_0329): 4 reactions.
The model file names no subsystems; reactions are grouped by the subsystem or pathway that their identifiers have in BiGG, VMH, KEGG or MetaCyc, so a group may be only a fragment of its pathway.

reaction | equation | compartment | EC | gene rule | PMID
Cortolone:NAD+ oxidoreductase | NADH + H+ + Urocortisone -> NAD + Cortolone | cytosol | 1.1.1.53 | - | -
Cortol:NAD+ oxidoreductase | NADH + H+ + Urocortisol -> NAD + Cortol | cytosol | 1.1.1.53 | - | -
3alpha,20alpha,21-Trihydroxy-5beta-pregnane-11-one:NAD+ | NADH + H+ + 5beta-Pregnane-3alpha,21-diol-11,20-dione -> NAD + 3alpha,20alpha,21-Trihydroxy-5beta-pregnane-11-one | cytosol | 1.1.1.53 | - | -
Pregnanediol:NAD+ oxidoreductase | NADH + H+ + 3alpha-Hydroxy-5beta-pregnane-20-one -> NAD + Diol | cytosol | 1.1.1.53 | - | -

Subsystem: Steroid hormone biosynthesis